icosapentaenoate biosynthesis II (6-desaturase, mammals) in Nostoc punctiforme
Subsystem of Nostoc-punctiforme (paromita98/RECONSTRUCTION-OF-GENOME-SCALE-METABOLIC-MODEL), a genome-scale metabolic model of Nostoc punctiforme. It holds 33 reactions and 1 gene.

- ATP + CoA + Butyrate -> PPi + H+ + AMP + Butyryl-CoA in the cytosol. Butanoate:CoA ligase (AMP-forming) (EC 6.2.1.3), encoded by NC_010628_1_2510864_2509407.
- ATP + CoA + Palmitate -> PPi + H+ + AMP + Palmitoyl-CoA in the cytosol. Palmitate:CoA ligase (AMP-forming) (EC 6.2.1.3), encoded by NC_010628_1_2510864_2509407.
- ATP + CoA + fa1 -> PPi + AMP + fa1coa in the cytosol. FACOAL140(ISO) (EC 6.2.1.3), encoded by NC_010628_1_2510864_2509407.
- ATP + CoA + fa4 -> PPi + AMP + fa4coa in the cytosol. FACOAL150(anteiso) (EC 6.2.1.3), encoded by NC_010628_1_2510864_2509407.
- ATP + CoA + fa3 -> PPi + AMP + fa3coa in the cytosol. FACOAL150(ISO) (EC 6.2.1.3), encoded by NC_010628_1_2510864_2509407.
- ATP + CoA + fa6 -> PPi + AMP + fa6coa in the cytosol. FACOAL160(ISO) (EC 6.2.1.3), encoded by NC_010628_1_2510864_2509407.
- ATP + CoA + fa12 -> PPi + AMP + fa12coa in the cytosol. FACOAL170(anteiso) (EC 6.2.1.3), encoded by NC_010628_1_2510864_2509407.
- ATP + CoA + fa11 -> PPi + AMP + fa11coa in the cytosol. FACOAL170(ISO) (EC 6.2.1.3), encoded by NC_010628_1_2510864_2509407.
- ATP + CoA + Myristic acid -> PPi + H+ + AMP + Myristoyl-CoA in the cytosol. acyl-coenzyme A ligase (EC 6.2.1.3), encoded by NC_010628_1_2510864_2509407.
- ATP [cytosol] + CoA [cytosol] + H+ [extracellular space] + Decanoate [extracellular space] -> PPi [cytosol] + 2 H+ [cytosol] + AMP [cytosol] + Decanoyl-CoA [cytosol]. fatty-acid-CoA ligase (decanoate transport via vectoral Co-A coupling) (EC 6.2.1.3), encoded by NC_010628_1_2510864_2509407.
- ATP [cytosol] + CoA [cytosol] + H+ [extracellular space] + ddca [extracellular space] -> PPi [cytosol] + 2 H+ [cytosol] + AMP [cytosol] + Lauroyl-CoA [cytosol]. fatty-acid-CoA ligase (dodecanoate transport via vectoral Co-A coupling) (EC 6.2.1.3), encoded by NC_010628_1_2510864_2509407.
- ATP [cytosol] + CoA [cytosol] + H+ [extracellular space] + Myristic acid [extracellular space] -> PPi [cytosol] + 2 H+ [cytosol] + AMP [cytosol] + Myristoyl-CoA [cytosol]. fatty-acid-CoA ligase (tetradecanoate transport via vectoral Co-A coupling) (EC 6.2.1.3), encoded by NC_010628_1_2510864_2509407.
- ATP [cytosol] + CoA [cytosol] + H+ [extracellular space] + tetradecenoate [extracellular space] -> PPi [cytosol] + H+ [cytosol] + AMP [cytosol] + Tetradecenoyl-CoA [cytosol]. fatty-acid-CoA ligase (tetradecenoate transport via vectoral Co-A coupling) (EC 6.2.1.3), encoded by NC_010628_1_2510864_2509407.
- ATP [cytosol] + CoA [cytosol] + H+ [extracellular space] + Palmitate [extracellular space] -> PPi [cytosol] + 2 H+ [cytosol] + AMP [cytosol] + Palmitoyl-CoA [cytosol]. fatty-acid-CoA ligase (hexadecanoate transport via vectoral Co-A coupling) (EC 6.2.1.3), encoded by NC_010628_1_2510864_2509407.
- ATP [cytosol] + CoA [cytosol] + H+ [extracellular space] + hexadecenoate [extracellular space] -> PPi [cytosol] + H+ [cytosol] + AMP [cytosol] + Hexadecenoyl-CoA [cytosol]. fatty-acid-CoA ligase (hexadecenoate transport via vectoral Co-A coupling) (EC 6.2.1.3), encoded by NC_010628_1_2510864_2509407.
- ATP [cytosol] + CoA [cytosol] + H+ [extracellular space] + ocdca [extracellular space] -> PPi [cytosol] + 2 H+ [cytosol] + AMP [cytosol] + strcoa [cytosol]. fatty-acid-CoA ligase (octadecanoate transport via vectoral Co-A coupling) (EC 6.2.1.3), encoded by NC_010628_1_2510864_2509407.
- ATP [cytosol] + CoA [cytosol] + H+ [extracellular space] + octadecenoate [extracellular space] -> PPi [cytosol] + H+ [cytosol] + AMP [cytosol] + Octadecenoyl-CoA [cytosol]. fatty-acid-CoA ligase (octadecenoate transport via vectoral Co-A coupling) (EC 6.2.1.3), encoded by NC_010628_1_2510864_2509407.
- ATP [cytosol] + CoA [cytosol] + H+ [extracellular space] + Hexanoate [extracellular space] -> PPi [cytosol] + 2 H+ [cytosol] + AMP [cytosol] + Hexanoyl-CoA [cytosol]. fatty-acid-CoA ligase (hexanoate transport via vectoral Co-A coupling) (EC 6.2.1.3), encoded by NC_010628_1_2510864_2509407.
- ATP [cytosol] + CoA [cytosol] + H+ [extracellular space] + octanoate [extracellular space] -> PPi [cytosol] + 2 H+ [cytosol] + AMP [cytosol] + Octanoyl-CoA [cytosol]. fatty-acid-CoA ligase (octanoate transport via vectoral Co-A coupling) (EC 6.2.1.3), encoded by NC_010628_1_2510864_2509407.
- ATP + CoA + octanoate -> PPi + H+ + AMP + Octanoyl-CoA in the cytosol. octanoyl-CoA ligase (EC 6.2.1.3), encoded by NC_010628_1_2510864_2509407.
- ATP + CoA + octadecynoate -> PPi + AMP + Octadecynoyl-CoA in the cytosol. fatty-acid--CoA ligase (octadecynoate) (EC 6.2.1.3), encoded by NC_010628_1_2510864_2509407.
- ATP + CoA + ocdca -> PPi + H+ + AMP + strcoa in the cytosol. acyl-coenzyme A ligase (EC 6.2.1.3), encoded by NC_010628_1_2510864_2509407.
- ATP + CoA + ddca -> PPi + H+ + AMP + Lauroyl-CoA in the cytosol. acyl-coenzyme A ligase (EC 6.2.1.3), encoded by NC_010628_1_2510864_2509407.
- ATP + CoA + Decanoate -> PPi + H+ + AMP + Decanoyl-CoA in the cytosol. fatty-acid--CoA ligase (decanoate), peroxisomal (EC 6.2.1.3), encoded by NC_010628_1_2510864_2509407.
- ATP + CoA + Fatty acid (Iso-C16:1) <-> PPi + H+ + AMP + Iso-C16:1 CoA in the cytosol. fatty-acid--CoA ligase (Iso-C16:1) (EC 6.2.1.3), encoded by NC_010628_1_2510864_2509407.
- ATP + CoA + Fatty acid (Anteiso-C17:1) <-> PPi + H+ + AMP + Anteiso-C17:1 CoA in the cytosol. fatty-acid--CoA ligase (anteiso-C17:1) (EC 6.2.1.3), encoded by NC_010628_1_2510864_2509407.
- ATP + CoA + Fatty acid (Iso-C17:1) <-> PPi + H+ + AMP + Iso-C17:1 CoA in the cytosol. fatty-acid--CoA ligase (Iso-C17:1) (EC 6.2.1.3), encoded by NC_010628_1_2510864_2509407.
- ATP + CoA + fa1 -> PPi + AMP + Iso-C14:0 CoA in the cytosol. fatty-acid--CoA ligase (Iso-C14:0) (EC 6.2.1.3), encoded by NC_010628_1_2510864_2509407.
- ATP + CoA + fa4 -> PPi + AMP + Anteiso-C15:0 CoA in the cytosol. fatty-acid--CoA ligase (anteiso-C15:0) (EC 6.2.1.3), encoded by NC_010628_1_2510864_2509407.
- ATP + CoA + fa3 -> PPi + AMP + Iso-C15:0 CoA in the cytosol. fatty-acid--CoA ligase (Iso-C15:0) (EC 6.2.1.3), encoded by NC_010628_1_2510864_2509407.
- ATP + CoA + fa6 -> PPi + AMP + Iso-C16:0 CoA in the cytosol. fatty-acid--CoA ligase (Iso-C16:0) (EC 6.2.1.3), encoded by NC_010628_1_2510864_2509407.
- ATP + CoA + fa11 -> PPi + AMP + Iso-C17:0 CoA in the cytosol. fatty-acid--CoA ligase (Iso-C17:0) (EC 6.2.1.3), encoded by NC_010628_1_2510864_2509407.
- ATP + CoA + Oleate -> PPi + H+ + AMP + cis-octadec-9-enoyl-coa in the cytosol. acyl coa transferase (c18:1(c9)) (EC 6.2.1.3), encoded by NC_010628_1_2510864_2509407.